One carbon pool by folate in Thermoactinomyces vulgaris
Subsystem of 2026.10 (emmamglass/ProbioticsAndWomensHealth), a genome-scale metabolic model of Thermoactinomyces vulgaris. It holds 15 reactions and 15 genes.
The model file names no subsystems; reactions are grouped by the subsystem or pathway that their identifiers have in BiGG, VMH, KEGG or MetaCyc, so a group may be only a fragment of its pathway.
Gene identifiers with a prefix, such as tvu:AB849_012720, appear to be sequence matches in KEGG and can belong to other species.

- 5-Formyltetrahydrofolate + H+ -> 5-10-Methenyltetrahydrofolate + H2O in the cytosol. RXN-6321 (EC 2.1.2.10), encoded by tvu:AB849_012720.
- H+ + 10-Formyltetrahydrofolate <-> H2O + 5-10-Methenyltetrahydrofolate in the cytosol. Methenyltetrahydrofolate Cyclohydrolase (EC 3.5.4.9), encoded by tvu:AB849_012520.
- NADPH + 5-10-Methenyltetrahydrofolate <-> NADP + 5-10-Methylenetetrahydrofolate in the cytosol. Methylenetetrahydrofolate Dehydrogenase (Nadp+) (EC 1.5.1.5), encoded by tvu:AB849_012520.
- NADH + H+ + 5-10-Methylenetetrahydrofolate <-> 5-Methyltetrahydrofolate + NAD in the cytosol. 5-Methyltetrahydrofolate:Nad+ Oxidoreductase (EC 1.5.1.20), encoded by sags:SaSA20_1663 or bbar:RHAL1_02630.
- NADPH + H+ + 5-10-Methylenetetrahydrofolate <-> NADP + 5-Methyltetrahydrofolate in the cytosol. 5,10-methylenetetrahydrofolate reductase (FADH)-(NADP) (EC 1.5.1.20), encoded by sags:SaSA20_1663 or bbar:RHAL1_02630.
- 2 H+ + Tetrahydrofolate + N-Formyl-GAR <-> H2O + 5-10-Methenyltetrahydrofolate + GAR in the cytosol. N2-Formyl-N1-(5-phospho-D-ribosyl)glycinamide formyltransferase (EC 2.1.2.2), encoded by tvu:AB849_003005.
- ATP + 5-Formyltetrahydrofolate -> ADP + Phosphate + 5-10-Methenyltetrahydrofolate in the cytosol. 5-Formyltetrahydrofolate Cyclo-Ligase (EC 6.3.3.2), encoded by tvu:AB849_003290 or rum:CK1_06990 or keb:GXN75_09755 or lpil:LIP_0154.
- ATP + Formate + Tetrahydrofolate <-> 10-Formyltetrahydrofolate + ADP + Phosphate in the cytosol. Formate--Tetrahydrofolate Ligase (EC 6.3.4.3), encoded by asac:ATHSA_0965.
- L-Methionyl-tRNA + 10-Formyltetrahydrofolate <-> N-Formylmethionyl-tRNA + H+ + Tetrahydrofolate in the cytosol. 10-Formyltetrahydrofolate:L-methionyl-tRNA N-formyltransferase (EC 2.1.2.9), encoded by thep:DYI95_004580 or tvu:AB849_009720 or bbgw:UT28_C0001G0808.
- Folate + 2 NADPH + 2 H+ <-> 2 NADP + Tetrahydrofolate in the cytosol. 5,6,7,8-Tetrahydrofolate:Nadp+ Oxidoreductase (EC 1.5.1.3), encoded by orn:DV701_17960 or fia:NA23_00130.
- NADP + Tetrahydrofolate <-> NADPH + H+ + Dihydrofolate in the cytosol. 5,6,7,8-tetrahydrofolate:NADP+ oxidoreductase (EC 1.5.1.3), encoded by orn:DV701_17960 or fia:NA23_00130.
- Dihydrofolate + NAD <-> NADH + H+ + Folate in the cytosol. Dihydrofolate:NAD+ oxidoreductase (EC 1.5.1.3), encoded by orn:DV701_17960 or fia:NA23_00130.
- 2 NAD + Tetrahydrofolate <-> 2 NADH + 2 H+ + Folate in the cytosol. 5,6,7,8-Tetrahydrofolate:NAD+ oxidoreductase (EC 1.5.1.3), encoded by orn:DV701_17960 or fia:NA23_00130.
- NADP + Dihydrofolate <-> NADPH + H+ + Folate in the cytosol. Dihydrofolate:NADP+ oxidoreductase (EC 1.5.1.3), encoded by orn:DV701_17960 or fia:NA23_00130.
- NADH + H+ + Dihydrofolate <-> NAD + Tetrahydrofolate in the cytosol. 5,6,7,8-Tetrahydrofolate:NAD+ oxidoreductase (EC 1.5.1.3), encoded by orn:DV701_17960 or fia:NA23_00130.